SRR9275272.asm1 (Gibbons-Lab/2021_microbiome_course_data): Glycine and Serine Metabolism
Organism: an organism or community that the file does not name
15 reactions and 19 genes.
The model file names no subsystems; reactions are grouped by the subsystem or pathway that their identifiers have in BiGG, VMH, KEGG or MetaCyc, so a group may be only a fragment of its pathway.

reaction | equation | compartment | EC | gene rule | PMID
AGTi: Alanine glyoxylate aminotransferase  irreversible | L-Alanine + Glyoxylate <=> Glycine + Pyruvate | cytosol | 2.6.1.44 | k141_56_21 | -
GHMT2r: Glycine hydroxymethyltransferase, reversible | L-Serine + 5,6,7,8-Tetrahydrofolate <=> Glycine + H2O + 5,10-Methylenetetrahydrofolate | cytosol | 2.1.2.1 | k141_15_34 | -
GLYAT: Glycine C-acetyltransferase | Acetyl-CoA + Glycine <=> L-2-Amino-3-oxobutanoate + CoA | cytosol | 2.3.1.29, 2.3.1.37 | k141_75_133 | -
AHGDx: (S)-alpha-hydroxyglutarate dehydrogenase | (S)-2-Hydroxyglutarate + NAD+ <=> 2-Oxoglutarate + H+ + NADH | cytosol | 1.1.1.272, 1.1.1.399 | k141_56_124 | -
DSERDHr: D-serine dehydrogenase | NADP+ + D-Serine <=> 2-Aminomalonate semialdehyde + H+ + NADPH | cytosol | - | k141_6_62 | -
LSERDHr: L-serine dehydrogenase | NADP+ + L-Serine <=> 2-Aminomalonate semialdehyde + H+ + NADPH | cytosol | 1.1.1.276 | k141_6_62 | -
GLYCK2: Glycerate kinase | ATP + (R)-Glycerate => D-Glycerate 2-phosphate + ADP + H+ | cytosol | 2.7.1.165, 2.7.1.31 | k141_6_77 or k141_85_291 | -
HSDxi: Homoserine dehydrogenase  NADH   irreversible | L-Aspartate 4-semialdehyde + H+ + NADH => L-Homoserine + NAD+ | cytosol | 1.1.1.3 | k141_7_72 | -
PGCD: Phosphoglycerate dehydrogenase | 3-Phospho-D-glycerate + NAD+ => 3-Phosphohydroxypyruvate + H+ + NADH | cytosol | 1.1.1.95 | k141_56_124 or k141_6_70 or k141_72_122 or k141_75_182 or (k141_56_124 and k141_72_122) | -
PSERT: Phosphoserine transaminase | 3-Phosphohydroxypyruvate + L-Glutamate => 2-Oxoglutarate + O-Phospho-L-serine | cytosol | 2.6.1.52 | k141_6_69 | -
PSP_L: Phosphoserine phosphatase (L-serine) | H2O + O-Phospho-L-serine => Phosphate + L-Serine | cytosol | 3.1.3.3 | k141_46_232 or (k141_46_232 and k141_52_139) | -
SERD_L: L-serine deaminase | L-Serine => Ammonium + Pyruvate | cytosol | 4.3.1.15, 4.3.1.17, 4.3.1.19 | k141_12_57 or k141_61_313 | -
PSP_Lpp: Phospho-L-serine phosphatase (periplasmic) | H2O + O-Phospho-L-serine => Phosphate + L-Serine | periplasm | 3.1.3.3 | k141_52_119 | -
SERD_D: D-serine deaminase | D-Serine => Ammonium + Pyruvate | cytosol | 4.3.1.18 | k141_12_57 | -
THRD: L-threonine dehydrogenase | NAD+ + L-Threonine => L-2-Amino-3-oxobutanoate + H+ + NADH | cytosol | 1.1.1.103 | k141_75_132 or k141_80_24 | -

Genes: k141_56_21, k141_56_124, k141_6_62, k141_15_34, k141_75_133, k141_6_77, k141_85_291, k141_7_72, k141_6_70, k141_72_122, k141_75_182, k141_6_69, k141_46_232, k141_52_139, k141_52_119, k141_12_57, k141_61_313, k141_75_132, k141_80_24